Thiamine metabolism in an organism or community that the file does not name
Subsystem of v7_tac125_gg_growth_bounds (mdziurzynski/tac125_to_pytfa), a genome-scale metabolic model of an organism or community that the file does not name. It holds 6 reactions and 4 genes.
The model file names no subsystems; reactions are grouped by the subsystem or pathway that their identifiers have in BiGG, VMH, KEGG or MetaCyc, so a group may be only a fragment of its pathway.

- Pyruvate + H+ + Glyceraldehyde3-phosphate -> CO2 + 1-deoxy-D-xylulose5-phosphate in the cytosol. 1-Deoxy-D-xylulose-5-phosphate pyruvate-lyase (carboxylating) (EC 2.2.1.7), encoded by PSHA_RS11655.
- Glycine -> 3 H+ + Iminoglycine in the cytosol. glycine oxidase (EC 1.4.3.19), encoded by PSHA_RS02330.
- ATP + Toxopyrimidine <-> ADP + 4-Amino-5-phosphomethyl-2-methylpyrimidine in the cytosol. ATP:4-amino-5-hydroxymethyl-2-methylpyrimidine 5-phosphotransferase (EC 2.7.1.49), encoded by PSHA_RS02345.
- ATP + 4-Amino-5-phosphomethyl-2-methylpyrimidine <-> ADP + 4-Amino-2-methyl-5-diphosphomethylpyrimidine in the cytosol. ATP:4-amino-2-methyl-5-phosphomethylpyrimidine phosphotransferase (EC 2.7.4.7), encoded by PSHA_RS02345.
- H+ + 4-Methyl-5--2-phosphoethyl-thiazole + 4-Amino-2-methyl-5-diphosphomethylpyrimidine <-> PPi + Thiamine phosphate in the cytosol. 2-Methyl-4-amino-5-hydroxymethylpyrimidine-diphosphate:4-methyl-5- (EC 2.5.1.3), encoded by PSHA_RS02345.
- ATP + Thiamine phosphate <-> ADP + TPP in the cytosol. ATP:thiamin-phosphate phosphotransferase (EC 2.7.4.16), encoded by PSHA_RS11670.

Genes: PSHA_RS11655, PSHA_RS02330, PSHA_RS11670, PSHA_RS02345